Pantoea_sp_3_5_1 (RamanLab/Metabolic-Modelling-of-the-ISS-Microbiome): Fatty acid elongation
Organism: Pantoea sp. 3.5.1
18 reactions and 2 genes.
The model file names no subsystems; reactions are grouped by the subsystem or pathway that their identifiers have in BiGG, VMH, KEGG or MetaCyc, so a group may be only a fragment of its pathway.

1. (S)-3-Hydroxyhexadecanoyl-CoA:NAD+ oxidoreductase, EC 1.1.1.35, 1.1.1.211
   NAD + (S)-3-Hydroxyhexadecanoyl-CoA ⇌ NADH + H+ + 3-Oxopalmitoyl-CoA  (cytosol)
   Genes: EP46_01380
   Rhea 31162; KEGG R04737; MetaNetX MNXR100548

2. myristoyl-CoA:acetylCoA C-myristoyltransferase, EC 2.3.1.155, 2.3.1.16
   Acetyl-CoA + Myristoyl-CoA ⇌ CoA + 3-Oxopalmitoyl-CoA  (cytosol)
   Genes: EP46_01375
   Rhea 18164, 18163; KEGG R03991; MetaNetX MNXR95203

3. (S)-Hydroxydecanoyl-CoA hydro-lyase, EC 4.2.1.74, 4.2.1.17
   (S)-Hydroxydecanoyl-CoA ⇌ H2O + (2E)-Decenoyl-CoA  (cytosol)
   Genes: EP46_01380
   Rhea 31194; KEGG R04744; MetaNetX MNXR97889

4. (S)-3-Hydroxydodecanoyl-CoA hydro-lyase, EC 4.2.1.74, 4.2.1.17
   (S)-3-Hydroxydodecanoyl-CoA ⇌ H2O + (2E)-Dodecenoyl-CoA  (cytosol)
   Genes: EP46_01380
   Rhea 31078; KEGG R04170; MetaNetX MNXR97890

5. (S)-3-Hydroxytetradecanoyl-CoA:NAD+ oxidoreductase, EC 1.1.1.35, 1.1.1.211
   NAD + (S)-3-Hydroxytetradecanoyl-CoA ⇌ NADH + H+ + 3-Oxotetradecanoyl-CoA  (cytosol)
   Genes: EP46_01380
   Rhea 31170; KEGG R04739; MetaNetX MNXR100547

6. Lauroyl-CoA:acetyl-CoA C-acyltransferase, EC 2.3.1.16
   Acetyl-CoA + Lauroyl-CoA ⇌ CoA + 3-Oxotetradecanoyl-CoA  (cytosol)
   Genes: EP46_01375
   Rhea 31094; KEGG R03858; MetaNetX MNXR95201

7. (S)-3-Hydroxyhexadecanoyl-CoA hydro-lyase, EC 4.2.1.74, 4.2.1.17
   (S)-3-Hydroxyhexadecanoyl-CoA ⇌ H2O + (2E)-Hexadecenoyl-CoA  (cytosol)
   Genes: EP46_01380
   Rhea 31166; KEGG R04738; MetaNetX MNXR97892

8. (S)-Hydroxydecanoyl-CoA:NAD+ oxidoreductase, EC 1.1.1.35, 1.1.1.211
   NAD + (S)-Hydroxydecanoyl-CoA ⇌ NADH + H+ + 3-Oxodecanoyl-CoA  (cytosol)
   Genes: EP46_01380
   Rhea 31190; KEGG R04743; MetaNetX MNXR100545

9. Octanoyl-CoA:acetyl-CoA C-acyltransferase, EC 2.3.1.16
   Acetyl-CoA + Octanoyl-CoA ⇌ CoA + 3-Oxodecanoyl-CoA  (cytosol)
   Genes: EP46_01375
   Rhea 31090; KEGG R03778; MetaNetX MNXR95198

10. (S)-Hydroxyoctanoyl-CoA hydro-lyase, EC 4.2.1.74, 4.2.1.17
   (S)-Hydroxyoctanoyl-CoA ⇌ H2O + (2E)-Octenoyl-CoA  (cytosol)
   Genes: EP46_01380
   Rhea 31202; KEGG R04746; MetaNetX MNXR97888

11. (S)-Hydroxyhexanoyl-CoA:NAD+ oxidoreductase, EC 1.1.1.35, 1.1.1.211
   NAD + (S)-Hydroxyhexanoyl-CoA ⇌ NADH + H+ + 3-Oxohexanoyl-CoA  (cytosol)
   Genes: EP46_01380
   Rhea 31146; KEGG R04748; MetaNetX MNXR100543

12. butanoyl-CoA:acetyl-CoA C-butanoyltransferase, EC 2.3.1.9, 2.3.1.16
   Acetyl-CoA + Butyryl-CoA ⇌ CoA + 3-Oxohexanoyl-CoA  (cytosol)
   Genes: EP46_01375
   Rhea 31114; KEGG R01177; MetaNetX MNXR95196

13. (S)-3-Hydroxydodecanoyl-CoA:NAD+ oxidoreductase, EC 1.1.1.35, 1.1.1.211
   NAD + (S)-3-Hydroxydodecanoyl-CoA ⇌ NADH + H+ + 3-Oxododecanoyl-CoA  (cytosol)
   Genes: EP46_01380
   Rhea 31182; KEGG R04741; MetaNetX MNXR100546

14. Decanoyl-CoA:acetyl-CoA C-acyltransferase, EC 2.3.1.16
   Acetyl-CoA + Decanoyl-CoA ⇌ CoA + 3-Oxododecanoyl-CoA  (cytosol)
   Genes: EP46_01375
   Rhea 31186; KEGG R04742; MetaNetX MNXR95200

15. (S)-3-Hydroxytetradecanoyl-CoA hydro-lyase, EC 4.2.1.74, 4.2.1.17
   (S)-3-Hydroxytetradecanoyl-CoA ⇌ H2O + (2E)-Tetradecenoyl-CoA  (cytosol)
   Genes: EP46_01380
   Rhea 31174; KEGG R04740; MetaNetX MNXR97891

16. (S)-Hydroxyoctanoyl-CoA:NAD+ oxidoreductase, EC 1.1.1.35, 1.1.1.211
   NAD + (S)-Hydroxyoctanoyl-CoA ⇌ NADH + H+ + 3-Oxooctanoyl-CoA  (cytosol)
   Genes: EP46_01380
   Rhea 31198; KEGG R04745; MetaNetX MNXR100544

17. Hexanoyl-CoA:acetyl-CoA C-acyltransferase, EC 2.3.1.16
   Acetyl-CoA + Hexanoyl-CoA ⇌ CoA + 3-Oxooctanoyl-CoA  (cytosol)
   Genes: EP46_01375
   Rhea 31206; KEGG R04747; MetaNetX MNXR109092

18. b-ketoacyl synthetase (palmitate, n-C16:0)
   7 CO2 + Palmitate + 14 NADP + 8 CoA + 6 H2O → 7 Malonyl-CoA + 20 H+ + Acetyl-CoA + 14 NADPH  (cytosol)
   MetaNetX MNXR100924